273121.8 (emmamglass/PATHGENN): Lipopolysaccharide biosynthesis
Organism: Wolinella succinogenes DSM 1740
20 reactions and 22 genes.
The model file names no subsystems; reactions are grouped by the subsystem or pathway that their identifiers have in BiGG, VMH, KEGG or MetaCyc, so a group may be only a fragment of its pathway.
Gene identifiers with a prefix, such as wsu:WS2085, appear to be sequence matches in KEGG and can belong to other species.

1. Udp-2,3-Diacylglucosamine Pyrophosphatase (rxn20046_c), EC 3.6.1.54
   UDP-2,3-bis(3-hydroxytetradecanoyl)glucosamine + H2O -> Lipid X + 2 H+ + UMP  (cytosol)
   Genes: wsu:WS2085 or pvi:Cvib_0306

2. Udp-2,3-Bis(3-Hydroxytetradecanoyl)Glucosamine:2,3-Bis-(3-Hydroxytetradecanoyl)-Alpha-D-Glucosaminyl-1-Phosphate 2,3-Bis(3-Hydroxytetradecanoyl)-Glucosaminyltransferase (rxn03159_c), EC 2.4.1.182
   UDP-2,3-bis(3-hydroxytetradecanoyl)glucosamine + Lipid X <-> Lipid A disaccharide + UDP  (cytosol)
   Genes: wsu:WS0798

3. Lipid-A 4'-Kinase (rxn27286_c), EC 2.7.1.130
   Lipid A disaccharide + ATP <-> Lipid IV(A) + ADP + H+  (cytosol)
   Genes: wsu:WS0204

4. Cmp-3-Deoxy-D-Manno-Oct-2-Ulosonate:Lipid Iva 3-Deoxy-D-Manno-Oct-2-Ulosonate Transferase (rxn03182_c), EC 2.4.99.12
   CMP-KDO + Lipid IV(A) <-> KDO-lipid IV(A) + CMP + H+  (cytosol)
   Genes: wsu:WS2116 or hhl:Halha_2401 or ssam:E3D00_08840 or hor:Hore_18890

5. Cmp-3-Deoxy-D-Manno-Oct-2-Ulosonate:(Kdo)-Lipid Iva 3-Deoxy-D-Manno-Oct-2-Ulosonate Transferase (rxn03439_c), EC 2.4.99.13
   CMP-KDO + KDO-lipid IV(A) <-> kdo2-lipid iva + CMP + H+  (cytosol)
   Genes: wsu:WS2116 or hhl:Halha_2401 or ssam:E3D00_08840 or hor:Hore_18890

6. LAUROYLACYLTRAN-RXN (rxn20026_c), EC 2.3.1.-, 2.3.1.241
   kdo2-lipid iva + Dodecanoyl-ACP <-> Lauroyl-KDO2-lipid IV(A) + ACP  (cytosol)
   Genes: wsu:WS1908

7. (R)-3-Hydroxytetradecanoly-[Acyl-Carrier-Protein]:Udp-N-Acetyl-Glucosamine 3-O-(3-Hydroxytetradecanoyl)Transferase (rxn06729_c), EC 2.3.1.129
   UDP-N-acetylglucosamine + H+ + HMA <-> UDP-3-O-(beta-hydroxymyristoyl)-N-acetylglucosamine + ACP  (cytosol)
   Genes: wsu:WS0059

8. LpxC deacetylase (rxn31098_c), EC 3.5.1.108
   H2O + UDP-3-O-(beta-hydroxymyristoyl)-N-acetylglucosamine <-> UDP-3-O-(beta-hydroxymyristoyl)-D-glucosamine + Acetate  (cytosol)
   Genes: wsu:WS2013

9. (3R)-3-Hydroxymyristoyl-[Acyl-Carrier Protein]:Udp-3-O-[(3R)-3-Hydroxymyristoyl]-Alpha-D-Glucosamine N-Acetyltransferase (rxn06723_c), EC 2.3.1.191
   UDP-2,3-bis(3-hydroxytetradecanoyl)glucosamine + ACP <-> UDP-3-O-(beta-hydroxymyristoyl)-D-glucosamine + HMA  (cytosol)
   Genes: wsu:WS0101

10. Atp:(Kdo)-Lipid Iva 3-Deoxy-Alpha-D-Manno-Oct-2-Ulopyranose 4-Phosphotransferase (rxn21639_c), EC 2.7.1.166
   ATP + KDO-lipid IV(A) <-> 4-O-Phospho-alpha-Kdo-(2->6)-lipid IVA + ADP + H+  (cytosol)
   Genes: pspo:PSPO_a0739

11. sedoheptulose 7-phosphate isomerase (rxn13947_c), EC 5.3.1.28
   Sedoheptulose7-phosphate <-> D-Glycero-D-manno-heptose7-phosphate  (cytosol)
   Genes: wsu:WS0681

12. D-glycero-D-manno-heptose 7-phosphate kinase (rxn13941_c), EC 2.7.1.167
   ATP + D-Glycero-D-manno-heptose7-phosphate <-> ADP + H+ + D-Glycero-D-manno-heptose1-7-bisphosphate  (cytosol)
   Genes: wsu:WS0680

13. D-Glycero-Beta-D-Manno-Heptose 1,7-Bisphosphate 7-Phosphohydrolase (rxn03919_c), EC 3.1.3.82
   D-Glycero-D-manno-heptose1-7-bisphosphate + H2O <-> D-Glycero-D-manno-heptose1-phosphate + Phosphate  (cytosol)
   Genes: wsu:WS0678

14. D-glycero-D-manno-hepose 1-phosphate adenyltransferase (rxn13940_c), EC 2.7.7.70
   ATP + D-Glycero-D-manno-heptose1-phosphate -> ADP-D-glycero-D-manno-heptose + PPi  (cytosol)
   Genes: wsu:WS0680

15. ADP-D-glycero-D-manno-heptose 6-epimerase (rxn03511_c), EC 5.1.3.20
   ADP-D-glycero-D-manno-heptose <-> ADP-L-glycero-D-manno-heptose  (cytosol)
   Genes: wsu:WS0679

16. D-glycero-alpha-D-manno-heptose 7-phosphate aldose-ketose-isomerase (rxn16611_c), EC 5.3.1.28
   Sedoheptulose7-phosphate <-> (5R)-5-[(1R)-1-hydroxy-2-(phosphonatooxy)ethyl]-alpha-D-lyxopyranose  (cytosol)
   Genes: wsu:WS0681

17. D-Glycero-Alpha-D-Manno-Heptose 1,7-Bisphosphate 7-Phosphohydrolase (rxn16613_c), EC 3.1.3.83
   (5R)-5-[(1R)-1-hydroxy-2-(phosphonatooxy)ethyl]-1-O-phosphonato-alpha-D-lyxopyranose + H2O <-> 1-O-phosphonato-D-glycero-alpha-D-manno-heptopyranose + Phosphate  (cytosol)
   Genes: wsu:WS0678

18. 2-Dehydro-3-deoxy-D-octonate-8-phosphate (rxn32365_c), EC 2.5.1.55, 4.1.2.16
   H2O + Phosphoenolpyruvate + D-Arabinose5-phosphate -> 3-Deoxy-D-manno-octulosonate8-phosphate + Phosphate  (cytosol)
   Genes: wsu:WS0294

19. 3-Deoxy-Manno-Octulosonate-8-Phosphatase (rxn32076_c), EC 3.1.3.45
   H2O + 3-Deoxy-D-manno-octulosonate8-phosphate -> KDO + Phosphate  (cytosol)
   Genes: wsu:WS2069 or era:ERE_05920

20. CTP:3-deoxy-D-manno-octulosonate cytidylyltransferase (rxn02405_c), EC 2.7.7.38
   CTP + KDO -> CMP-KDO + PPi + H+  (cytosol)
   Genes: lyj:FKV23_08795 or wsu:WS1917

Genes: wsu:WS2085, pvi:Cvib_0306, wsu:WS1908, wsu:WS0204, wsu:WS0681, wsu:WS0678, wsu:WS2116, hhl:Halha_2401, ssam:E3D00_08840, hor:Hore_18890, wsu:WS0294, pspo:PSPO_a0739, wsu:WS2069, era:ERE_05920, lyj:FKV23_08795, wsu:WS1917, wsu:WS0059, wsu:WS0798, wsu:WS0680, wsu:WS0679, wsu:WS2013, wsu:WS0101